Organism: Homo sapiens
Category: Metabolic

## Summary
A triglyceride (TG, triacylglycerol, TAG, or triacylglyceride) is an ester derived from glycerol and three fatty acids. Triglycerides are the main constituents of body fat in humans and other animals, as well as vegetable fat. They are also present in the blood to enable the bidirectional transference of adipose fat and blood glucose from the liver, and are a major component of human skin oils. (Wikipedia) De novo biosynthesis of triglycerides is also known as the phosphatidic acid pathway, and it is mainly associated with the liver and adipose tissue. All membrane-localized enzymes are coloured dark green in the image. First, dihydroxyacetone phosphate (or glycerone phosphate) from glycolysis is used by the cytosolic enzyme glycerol-3-phosphate dehydrogenase [NAD(+)] to synthesize sn-glycerol 3-phosphate. Second, the mitochondrial outer membrane enzyme glycerol-3-phosphate acyltransferase esterifies an acyl-group to the sn-1 position of sn-glycerol 3-phosphate to form 1-acyl-sn-glycerol 3-phosphate (lysophosphatidic acid or LPA). The next three steps are localized to the endoplasmic reticulum membrane. The enzyme 1-acyl-sn-glycerol-3-phosphate acyltransferase converts LPA into phosphatidic acid (1,2-diacyl-sn-glycerol 3-phosphate) by esterifying an acyl-group to the sn-2 position of the glycerol backbone. Next, magnesium-dependent phosphatidate phosphatase catalyzes the conversion of phosphatidic acid into diacylglycerol. Last, the enzyme diacylglycerol O-acyltransferase synthesizes triacylglycerol from diacylglycerol and a fatty acyl-CoA.

## Reactions and transport
1. NADH + Dihydroxyacetone phosphate + Hydrogen Ion => NAD + Glycerol 3-phosphate; catalyst: Glycerol-3-phosphate dehydrogenase [NAD(+)], cytoplasmic (GPD1)
2. Palmitoleyl-CoA + Glycerol 3-phosphate => Coenzyme A + LPA(16:1(9Z)/0:0); catalyst: Glycerol-3-phosphate acyltransferase 1, mitochondrial (GPAM)
3. LPA(16:1(9Z)/0:0) + Eicosadienoyl-CoA => Coenzyme A + PA(16:1(9Z)/20:2(11Z,14Z)); catalyst: 1-acyl-sn-glycerol-3-phosphate acyltransferase alpha (AGPAT1)
4. Water + PA(16:1(9Z)/20:2(11Z,14Z)) => DG(16:1(9Z)/20:2(11Z,14Z)/0:0) + Phosphate; catalyst: Phosphatidate phosphatase LPIN1 (LPIN1)
5. DG(16:1(9Z)/20:2(11Z,14Z)/0:0) + alpha-Linolenoyl-CoA => Coenzyme A + TG(16:1(9Z)/20:2(11Z,14Z)/18:3(9Z,12Z,15Z)); catalyst: Diacylglycerol O-acyltransferase 1 (DGAT1)

## Linked pathways
Glycolysis via Dihydroxyacetone phosphate

## Proteins
Glycerol-3-phosphate acyltransferase 1, mitochondrial (GPAM, Q9HCL2); Glycerol-3-phosphate dehydrogenase [NAD(+)], cytoplasmic (GPD1, P21695); 1-acyl-sn-glycerol-3-phosphate acyltransferase alpha (AGPAT1, Q99943); Diacylglycerol O-acyltransferase 1 (DGAT1, O75907); Phosphatidate phosphatase LPIN1 (LPIN1, Q14693)

## Metabolites
Coenzyme A; DG(16:1(9Z)/20:2(11Z,14Z)/0:0); Dihydroxyacetone phosphate; Eicosadienoyl-CoA; Glycerol 3-phosphate; Hydrogen Ion; LPA(16:1(9Z)/0:0); NAD; NADH; PA(16:1(9Z)/20:2(11Z,14Z)); Palmitoleyl-CoA; Phosphate; TG(16:1(9Z)/20:2(11Z,14Z)/18:3(9Z,12Z,15Z)); Water; alpha-Linolenoyl-CoA

## References
PMID 18238778, PMID 21873652, PMID 16214399, PMID 8944226, PMID 24549054, PMID 7772607, PMID 14702039, PMID 17974005

Pathway: De Novo Triacylglycerol Biosynthesis TG(16:1(9Z)/20:2(11Z,14Z)/18:3(9Z,12Z,15Z)) (SMP0032870, PW033770)